E. coli iJR904 (bioasp/meneco-pp), a genome-scale metabolic model of an organism or community that the file does not name: subsystems with one or two reactions
The model file names no subsystems; reactions are grouped by the subsystem or pathway that their identifiers have in BiGG, VMH, KEGG or MetaCyc, so a group may be only a fragment of its pathway.

Benzoate degradation
- CoA + 3-Oxoadipyl-CoA => Succinyl-CoA + Acetyl-CoA in the cytosol. 3-oxoadipyl-CoA thiolase (EC 2.3.1.16, 2.3.1.174), no gene assigned.

Alternate Carbon
- acon-T <=> acon-C in the cytosol. Aconitate isomerase (spontaneous) (EC 5.3.3.7), no gene assigned.
- acon-T + S-Adenosyl-L-methionine => E-3-carboxy-2-pentenedioate 6-methyl ester + S-Adenosyl-L-homocysteine in the cytosol. Trans-aconitate methyltransferase (EC 2.1.1.144), no gene assigned.

Biomass and maintenance functions
- ATP C10H12N5O13P3 + H2O => ADP C10H12N5O10P2 + H+ + Phosphate in the cytosol. ATP maintenance requirement (EC 3.6.1.15, 3.6.1.3, 3.6.1.5), no gene assigned.
- ATP C10H12N5O13P3 + H2O => ADP C10H12N5O10P2 + H+ + Phosphate in the cytosol. Nucleoside-triphosphatase (ATP) (EC 3.6.1.15, 3.6.1.3, 3.6.1.5), no gene assigned.

Glycine, serine and threonine metabolism
- Betaine aldehyde + H2O + NAD+ => 2 H+ + Glycine betaine + NADH in the cytosol. Betaine-aldehyde dehydrogenase (EC 1.2.1.8), no gene assigned.

ROS Detoxification
- 2 Hydrogen peroxide => 2 H2O + O2 in the cytosol. Catalase (EC 1.11.1.21, 1.11.1.6), no gene assigned.
- 2 H+ + 2 Superoxide anion => Hydrogen peroxide + O2 in the cytosol. Superoxide dismutase (EC 1.15.1.1), no gene assigned.

Other Amino Acid Metabolism
- Choline C5H14NO + NAD+ => Betaine aldehyde + H+ + NADH in the cytosol. Choline dehydrogenase (EC 1.1.1, 1.1.1.1), no gene assigned.

Sulfite metabolism
- Hydrogen cyanide + Thiosulfate => Sulfite + Thiocyanate + H+ in the cytosol. Cyanide sulfurtransferase (EC 2.8.1.1), no gene assigned.

Iron uptake and metabolism
- 2 Flavodoxin semi oxidized + NADPH => NADP+ + H+ + 2 Flavodoxin reduced in the cytosol. Flavodoxin reductase (NADPH), no gene assigned.

Glutathione metabolism
- 2 Reduced glutathione + Hydrogen peroxide => 2 H2O + Oxidized glutathione in the cytosol. Glutathione peridoxase (EC 1.11.1.9), no gene assigned.

Butanoate metabolism
- CO2 + H2O <=> H+ + Bicarbonate in the cytosol. HCO3 equilibration reaction (EC 4.2.1.1), no gene assigned.

Ubiquinone and other terpenoid-quinone biosynthesis
- Chorismate => Isochorismate in the cytosol. ICHORSi, no gene assigned.

Respiration
- ATP C10H12N5O13P3 + Phosphate <=> ADP C10H12N5O10P2 + Diphosphate in the cytosol. PPKr, no gene assigned.

Cofactor and Prosthetic Group Metabolism
- Hydrogen peroxide + Reduced thioredoxin => 2 H2O + Oxidized thioredoxin in the cytosol. Hydrogen peroxide reductase (thioredoxin) (EC 1.11.1.15, 1.11.1.16), no gene assigned.

Glycine, serine, alanine, and threonine metabolism
- athr-L => Acetaldehyde + Glycine in the cytosol. THRA2i, no gene assigned.
- thr-L => Acetaldehyde + Glycine in the cytosol. THRAi, no gene assigned.

Nucleotides and nucleic acids
- 2 H2O + O2 + Urate C5H4N4O3 => CO2 + Hydrogen peroxide + Allantoin in the cytosol. Uricase (EC 1.7.3.3), no gene assigned.